Benzoate degradation - Helicobacter pylori UM298
KEGG pathway hem00362
Organism: Helicobacter pylori UM298 (Prokaryotes > Bacteria > Campylobacterota > Helicobacter)
Genes are placed on KEGG's reference pathway by orthology. The organism may not use every step.
Class: Metabolism > Xenobiotics biodegradation and metabolism

## Reactions
* 2-Hydroxymuconate <=> gamma-Oxalocrotonate (R03966, EC 5.3.2.6). Catalysed by 4-oxalocrotonate tautomerase: K748_07550.
* Acetoacetyl-CoA => Acetyl-CoA. 2 Acetyl-CoA <=> CoA + Acetoacetyl-CoA (R00238, EC 2.3.1.9). Catalysed by acetyl-CoA C-acetyltransferase: K748_00640.
